One subsystem of ccme_p (ZOROLOLO/Chroococcidiopsis_GEM), a genome-scale metabolic model of an organism or community that the file does not name: 5 reactions and 11 genes.

- H2O + Glycerone-phosphate -> Phosphate + Glycerone in the cytosol. Glycerone phosphate phosphohydrolase (alkaline optimum) (EC 3.1.3.1), encoded by NZ_CP083761_1_133 or NZ_CP083761_1_2742 or NZ_CP083761_1_4597 or NZ_CP083761_1_4650 or NZ_CP083761_1_4716 or NZ_CP083761_1_5073 or NZ_CP083761_1_5091 or NZ_CP083761_1_5143 or NZ_CP083761_1_5144 or NZ_CP083761_1_5145 or NZ_CP083761_1_84. KEGG R01010; MetaNetX MNXR95764.
- H2O + Thiamine phosphate -> Phosphate + Thiamin in the cytosol. thiamin monophosphate phosphohydrolase (EC 3.1.3.1), encoded by NZ_CP083761_1_133 or NZ_CP083761_1_2742 or NZ_CP083761_1_4597 or NZ_CP083761_1_4650 or NZ_CP083761_1_4716 or NZ_CP083761_1_5073 or NZ_CP083761_1_5091 or NZ_CP083761_1_5143 or NZ_CP083761_1_5144 or NZ_CP083761_1_5145 or NZ_CP083761_1_84. KEGG R02135; MetaNetX MNXR104823.
- H2O + 4-Nitrophenyl phosphate -> Phosphate + PNP in the cytosol. 4-Nitrophenyl phosphate phosphohydrolase (EC 3.1.3.1), encoded by NZ_CP083761_1_133 or NZ_CP083761_1_2742 or NZ_CP083761_1_4597 or NZ_CP083761_1_4650 or NZ_CP083761_1_4716 or NZ_CP083761_1_5073 or NZ_CP083761_1_5091 or NZ_CP083761_1_5143 or NZ_CP083761_1_5144 or NZ_CP083761_1_5145 or NZ_CP083761_1_84. KEGG R03024; MetaNetX MNXR107896.
- 3 H2O + 7,8-Dihydroneopterin 3'-triphosphate -> 3 Phosphate + 2 H+ + Dihydroneopterin in the cytosol. 2-Amino-4-hydroxy-6-(erythro-1,2,3-trihydroxypropyl) dihydropteridine triphosphate phosphohydrolase (alkaline optimum) (EC 3.1.3.1), encoded by NZ_CP083761_1_133 or NZ_CP083761_1_2742 or NZ_CP083761_1_4597 or NZ_CP083761_1_4650 or NZ_CP083761_1_4716 or NZ_CP083761_1_5073 or NZ_CP083761_1_5091 or NZ_CP083761_1_5143 or NZ_CP083761_1_5144 or NZ_CP083761_1_5145 or NZ_CP083761_1_84. MetaNetX MNXR95665.
- H2O + ethylphosphate -> Phosphate + Ethanol in the cytosol. alkaline phosphatase (EC 3.1.3.1), encoded by NZ_CP083761_1_133 or NZ_CP083761_1_2742 or NZ_CP083761_1_4597 or NZ_CP083761_1_4650 or NZ_CP083761_1_4716 or NZ_CP083761_1_5073 or NZ_CP083761_1_5091 or NZ_CP083761_1_5143 or NZ_CP083761_1_5144 or NZ_CP083761_1_5145 or NZ_CP083761_1_84.

Genes: NZ_CP083761_1_133, NZ_CP083761_1_2742, NZ_CP083761_1_4597, NZ_CP083761_1_4650, NZ_CP083761_1_4716, NZ_CP083761_1_5073, NZ_CP083761_1_5091, NZ_CP083761_1_5143, NZ_CP083761_1_5144, NZ_CP083761_1_5145, NZ_CP083761_1_84

Subsystem: diethylphosphate degradation